Ubiquinone and other terpenoid-quinone biosynthesis in Kluyveromyces lactis (strain ATCC 8585 / CBS 2359 / DSM 70799 / NBRC 1267 / NRRL Y-1140 / WM37)
Subsystem of Path2Models BMID000000140836, a genome-scale metabolic model of Kluyveromyces lactis (strain ATCC 8585 / CBS 2359 / DSM 70799 / NBRC 1267 / NRRL Y-1140 / WM37). It holds 15 reactions and 10 genes.
The model assigns no subsystems; reactions are grouped by the KEGG pathway of their KEGG reaction, so a group may be only a fragment of its pathway. Arrows are two-way because the pipeline did not curate directions.

1. S-adenosyl-L-methionine:3-Polyprenyl-4,5-dihydroxylate 5-O-methyltransferase, EC 2.1.1.114
   S-adenosyl-L-homocysteine + 3-Polyprenyl-4-hydroxy-5-methoxybenzoate ⇌ S-adenosyl-L-methionine + 3-Polyprenyl-4,5-dihydroxybenzoate  (intracellular)
   Genes: KLLA0C03630g
   KEGG R08771

2. S-adenosyl-L-methionine:3-hexaprenyl-4,5-dihydroxylate O-methyltransferase, EC 2.1.1.114
   H(+) + S-adenosyl-L-homocysteine + 3-all-trans-hexaprenyl-4-hydroxy-5-methoxybenzoate ⇌ S-adenosyl-L-methionine + 3-all-trans-hexaprenyl-4,5-dihydroxybenzoate  (intracellular)
   Genes: KLLA0C03630g
   KEGG R04711

3. R08774, EC 2.1.1.201
   S-adenosyl-L-homocysteine + 2-Polyprenyl-3-methyl-6-methoxy-1,4-benzoquinone ⇌ S-adenosyl-L-methionine + 2-Polyprenyl-6-methoxy-1,4-benzoquinone  (intracellular)
   Genes: KLLA0D01771g
   KEGG R08774

4. R08773, EC 1.14.13.-
   H2O + 2-Polyprenyl-6-methoxy-1,4-benzoquinone ⇌ dioxygen + 2-Polyprenyl-6-methoxyphenol  (intracellular)
   Genes: KLLA0C02761g
   KEGG R08773

5. R04982, EC 1.14.13.-
   H2O + 2-hexaprenyl-6-methoxy-1,4-benzoquinone ⇌ dioxygen + 2-hexaprenyl-6-methoxyphenol  (intracellular)
   Genes: KLLA0C02761g
   KEGG R04982

6. R08775, EC 1.14.13.-
   H2O + NADP(+) + 2-Polyprenyl-3-methyl-5-hydroxy-6-methoxy-1,4-benzoquinone ⇌ H(+) + dioxygen + NADPH + 2-Polyprenyl-3-methyl-6-methoxy-1,4-benzoquinone  (intracellular)
   Genes: KLLA0E02421g
   KEGG R08775

7. R04984, EC 1.14.13.-
   H(+) + H2O + NADP(+) + 2-Hexaprenyl-3-methyl-5-hydroxy-6-methoxy-1,4-benzoquinone ⇌ H(+) + dioxygen + NADPH + 2-Hexaprenyl-3-methyl-6-methoxy-1,4-benzoquinone  (intracellular)
   Genes: KLLA0E02421g
   KEGG R04984

8. R04983, EC 2.1.1.201
   H(+) + S-adenosyl-L-homocysteine + 2-Hexaprenyl-3-methyl-6-methoxy-1,4-benzoquinone ⇌ S-adenosyl-L-methionine + 2-hexaprenyl-6-methoxy-1,4-benzoquinone  (intracellular)
   Genes: KLLA0D01771g
   KEGG R04983

9. R08781, EC 2.1.1.114, 2.1.1.64
   S-adenosyl-L-homocysteine + Ubiquinone ⇌ S-adenosyl-L-methionine + 2-Polyprenyl-3-methyl-5-hydroxy-6-methoxy-1,4-benzoquinone  (intracellular)
   Genes: KLLA0C03630g
   KEGG R08781

10. S-adenosyl-L-methionine:2-hexaprenyl-3-methyl-5-hydroxy-6-methoxy-1,4-benzoquinone 3-O-methyltransferase, EC 2.1.1.114
   Ubiquinone-6 + S-adenosyl-L-homocysteine ⇌ S-adenosyl-L-methionine + 2-Hexaprenyl-3-methyl-5-hydroxy-6-methoxy-1,4-benzoquinone  (intracellular)
   Genes: KLLA0C03630g
   KEGG R02175

11. S-adenosyl-L-methionine:2-nonaprenyl-3-methyl-5-hydroxy-6-methoxy-1,4-benzoquinone 3-O-methyltransferase, EC 2.1.1.64
   H(+) + S-adenosyl-L-homocysteine + Ubiquinone-9 ⇌ S-adenosyl-L-methionine + 3-demethylubiquinone-9  (intracellular)
   Genes: KLLA0C03630g
   KEGG R07235

12. L-tyrosine:2-oxoglutarate aminotransferase, EC 2.6.1.1, 2.6.1.5, 2.6.1.57, 2.6.1.9
   2-oxoglutarate + L-tyrosine zwitterion ⇌ 3-(4-hydroxyphenyl)pyruvate + L-glutamate  (intracellular)
   Genes: KLLA0F10021g or KLLA0F13640g or KLLA0F17754g or KLLA0F03509g or KLLA0D11110g
   KEGG R00734

13. Polyisopentenylpyrolinate:4-hydroxybenzoate nonaprenyltransferase, EC 2.5.1.-, 2.5.1.39
   H(+) + diphosphate(3-) + 4-Hydroxy-3-polyprenylbenzoate ⇌ 4-hydroxybenzoate + all-trans-Polyprenyl diphosphate  (intracellular)
   Genes: KLLA0F10307g
   KEGG R05000

14. R05616, EC 2.5.1.-, 2.5.1.39
   all-trans-Hexaprenyl diphosphate + 4-hydroxybenzoate ⇌ diphosphate(3-) + 3-hexaprenyl-4-hydroxybenzoate  (intracellular)
   Genes: KLLA0F10307g
   KEGG R05616

15. solanesyl-diphosphate:4-hydroxybenzoate nonaprenyltransferase, EC 2.5.1.39
   H(+) + diphosphate(3-) + nonaprenyl-4-hydroxybenzoate ⇌ 4-hydroxybenzoate + Solanesyl diphosphate  (intracellular)
   Genes: KLLA0F10307g
   KEGG R07273